Pathway: Biosynthesis of cofactors - Geotalea daltonii (part 2 of 2)
KEGG pathway geo01240
Organism: Geotalea daltonii (Prokaryotes > Bacteria > Thermodesulfobacteriota > Geotalea)
Derived from the reference map by orthology, which does not show that the pathway is active here.

[Heme biosynthesis, bacteria, glutamyl-tRNA => coproporphyrin III => heme (module M00926, partly present)]
Step 5: Hydroxymethylbilane => Uroporphyrinogen III. Reaction R03165 (hemD), as in step 5 of module M00846.
Step 6: Uroporphyrinogen III => Coproporphyrinogen III. Reaction R03197 (hemE, Geob_2498, Geob_2542), as in step 7 of module M00121.
Step 7: Coproporphyrinogen III => Coproporphyrin III. Coproporphyrinogen III + 3 Oxygen <=> Coproporphyrin III + 3 Hydrogen peroxide (R04178, EC 1.3.3.15). Catalysed by protoporphyrinogen/coproporphyrinogen III oxidase: hemY.
Step 8: Coproporphyrin III => Fe-coproporphyrin III. Fe-coproporphyrin III + 2 H+ <=> Coproporphyrin III + Fe2+ (R11329, EC 4.99.1.9). Catalysed by protoporphyrin/coproporphyrin ferrochelatase: hemH.
Step 9: Fe-coproporphyrin III => Heme. Reaction R11522. No gene is listed for this step.

[De novo pyrimidine biosynthesis, glutamine (+ PRPP) => UMP (module M00051, partly present)]
Step 1: L-Glutamine => Carbamoyl phosphate. 2 ATP + L-Glutamine + HCO3- + H2O <=> 2 ADP + Orthophosphate + L-Glutamate + Carbamoyl phosphate (R00575, EC 6.3.5.5). Catalysed by carbamoyl-phosphate synthase large subunit: carB (Geob_3271); carbamoyl-phosphate synthase small subunit: carA (Geob_3266).
Step 2: Carbamoyl phosphate => N-Carbamoyl-L-aspartate. Carbamoyl phosphate + L-Aspartate <=> Orthophosphate + N-Carbamoyl-L-aspartate (R01397, EC 2.1.3.2). Catalysed by aspartate carbamoyltransferase catalytic subunit: pyrB (Geob_3264).
Step 3: N-Carbamoyl-L-aspartate => (S)-Dihydroorotate. (S)-Dihydroorotate + H2O <=> N-Carbamoyl-L-aspartate (R01993, EC 3.5.2.3). Catalysed by dihydroorotase: pyrC (Geob_3265).
Step 4: (S)-Dihydroorotate => Orotate. (S)-Dihydroorotate + NAD+ <=> Orotate + H+ + NADH (R01869, EC 1.3.1.14). Catalysed by dihydroorotate dehydrogenase electron transfer subunit: pyrK (Geob_2779); dihydroorotate dehydrogenase (NAD+) catalytic subunit: pyrD (Geob_2780).
Step 5: Orotate + 5-Phospho-alpha-D-ribose 1-diphosphate => Orotidine 5'-phosphate. Orotidine 5'-phosphate + Diphosphate <=> Orotate + 5-Phospho-alpha-D-ribose 1-diphosphate (R01870, EC 2.4.2.10). Catalysed by orotate phosphoribosyltransferase: pyrE (Geob_2889).
Step 6: Orotidine 5'-phosphate => UMP. Orotidine 5'-phosphate <=> UMP + CO2 (R00965, EC 4.1.1.23). Catalysed by orotidine-5'-phosphate decarboxylase: pyrF (Geob_2402).

[Cobalamin biosynthesis, aerobic, uroporphyrinogen III => precorrin 2 => cobyrinate a,c-diamide (module M00925, partly present)]
Step 1: Uroporphyrinogen III => Precorrin 2. Reaction R03194 (hemD), as in step 6 of module M00846.
Step 2: Precorrin 2 => Precorrin 3A. S-Adenosyl-L-methionine + Precorrin 2 <=> S-Adenosyl-L-homocysteine + Precorrin 3A + H+ (R03948, EC 2.1.1.130). Catalysed by precorrin-2/cobalt-factor-2 C20-methyltransferase: cbiL.
Step 3: Precorrin 3A => Precorrin 3B. Reaction R05217. No gene is listed for this step.
Step 4: Precorrin 3B => Precorrin 4. Reaction R05180. No gene is listed for this step.
Step 5: Precorrin 4 => Precorrin 5. S-Adenosyl-L-methionine + Precorrin 4 <=> S-Adenosyl-L-homocysteine + Precorrin 5 (R05181, EC 2.1.1.133). Catalysed by precorrin-4/cobalt-precorrin-4 C11-methyltransferase: cbiF.
Step 6: Precorrin 5 => Precorrin 6X. Reaction R05219. No gene is listed for this step.
Step 7: Precorrin 6X => Precorrin 6Y. Reaction R05150. No gene is listed for this step.
Step 8: Precorrin 6Y => Precorrin 8X. 2 S-Adenosyl-L-methionine + Precorrin 6Y <=> 2 S-Adenosyl-L-homocysteine + Precorrin 8X + CO2 (R05149, EC 2.1.1.132). Catalysed by precorrin-6B C5,15-methyltransferase / cobalt-precorrin-6B C5,C15-methyltransferase: cbiET.
Step 9: Precorrin 8X <=> Hydrogenobyrinate (R05177, EC 5.4.99.61). Catalysed by precorrin-8X/cobalt-precorrin-8 methylmutase: cbiC.
Step 10: Hydrogenobyrinate => Hydrogenobyrinate a,c diamide. Hydrogenobyrinate + 2 L-Glutamine + 2 ATP + 2 H2O <=> Hydrogenobyrinate a,c diamide + 2 Orthophosphate + 2 L-Glutamate + 2 ADP (R05224, EC 6.3.5.9). Catalysed by cobyrinic acid a,c-diamide synthase: cbiA.
Step 11: Hydrogenobyrinate a,c diamide => Cob(II)yrinate a,c diamide. Reaction R05227. No gene is listed for this step.

[Thiamine biosynthesis, prokaryotes, AIR (+ DXP/tyrosine) => TMP/TPP (module M00127, partly present)]
Step 1: Sulfur-carrier protein => Adenylyl-[sulfur-carrier protein]. Reaction R07459. No gene is listed for this step.
Step 2: Adenylyl-[sulfur-carrier protein] => Thiocarboxy-[sulfur-carrier protein]. Reaction R07461. No gene is listed for this step.
Step 3: New starting compound: L-Tyrosine => Iminoglycine. Reaction R10246. No gene is listed for this step.
Step 4: 1-Deoxy-D-xylulose 5-phosphate + Iminoglycine + Thiocarboxy-[sulfur-carrier protein] => 2-[(2R,5Z)-2-Carboxy-4-methylthiazol-5(2H)-ylidene]ethyl phosphate. 1-Deoxy-D-xylulose 5-phosphate + Iminoglycine + Thiocarboxy-[sulfur-carrier protein] <=> 2-[(2R,5Z)-2-Carboxy-4-methylthiazol-5(2H)-ylidene]ethyl phosphate + Sulfur-carrier protein + 2 H2O (R10247, EC 2.8.1.10). Catalysed by thiazole synthase: thiG (Geob_1587).
Step 5: 2-[(2R,5Z)-2-Carboxy-4-methylthiazol-5(2H)-ylidene]ethyl phosphate => 2-(2-Carboxy-4-methylthiazol-5-yl)ethyl phosphate. Reaction R09977. No gene is listed for this step.
Step 6: New starting compound: Aminoimidazole ribotide => 4-Amino-2-methyl-5-(phosphooxymethyl)pyrimidine. Aminoimidazole ribotide + S-Adenosyl-L-methionine <=> 4-Amino-2-methyl-5-(phosphooxymethyl)pyrimidine + 5'-Deoxyadenosine + L-Methionine + Formate + CO (R03472, EC 4.1.99.17). Catalysed by phosphomethylpyrimidine synthase: thiC-1 (Geob_1417).
Step 7: 4-Amino-2-methyl-5-(phosphooxymethyl)pyrimidine => 4-Amino-5-hydroxymethyl-2-methylpyrimidine diphosphate. ATP + 4-Amino-2-methyl-5-(phosphooxymethyl)pyrimidine <=> ADP + 4-Amino-5-hydroxymethyl-2-methylpyrimidine diphosphate (R04509, EC 2.7.4.7). Catalysed by hydroxymethylpyrimidine kinase / phosphomethylpyrimidine kinase / thiamine-phosphate diphosphorylase: thiE_thiD (Geob_1418).
Step 8: 4-Amino-5-hydroxymethyl-2-methylpyrimidine diphosphate + 2-(2-Carboxy-4-methylthiazol-5-yl)ethyl phosphate => Thiamin monophosphate. 4-Amino-5-hydroxymethyl-2-methylpyrimidine diphosphate + 2-(2-Carboxy-4-methylthiazol-5-yl)ethyl phosphate <=> Thiamin monophosphate + Diphosphate + CO2 (R10712, EC 2.5.1.3). Catalysed by thiamine-phosphate pyrophosphorylase: tenI (Geob_1586); hydroxymethylpyrimidine kinase / phosphomethylpyrimidine kinase / thiamine-phosphate diphosphorylase: thiE_thiD.
Step 9: Thiamin monophosphate => Thiamin diphosphate. ATP + Thiamin monophosphate <=> ADP + Thiamin diphosphate (R00617, EC 2.7.4.16). Catalysed by thiamine-monophosphate kinase: thiL (Geob_0905).

[Ubiquinone biosynthesis, prokaryotes, chorismate (+ polyprenyl-PP) => ubiquinol (module M00117, partly present)]
Step 1: Chorismate <=> 4-Hydroxybenzoate. Reaction R01302. No gene is listed for this step.
Step 2: 4-Hydroxybenzoate + all-trans-Polyprenyl diphosphate => 4-Hydroxy-3-polyprenylbenzoate. all-trans-Polyprenyl diphosphate + 4-Hydroxybenzoate <=> 4-Hydroxy-3-polyprenylbenzoate + Diphosphate (R05000, EC 2.5.1.39). Catalysed by 4-hydroxybenzoate polyprenyltransferase: Geob_0420.
Step 3: 4-Hydroxy-3-polyprenylbenzoate => 2-Polyprenylphenol. 2-Polyprenylphenol + CO2 <=> 4-Hydroxy-3-polyprenylbenzoate (R04985, EC 4.1.1.98). Catalysed by 4-hydroxy-3-polyprenylbenzoate decarboxylase: Geob_3048; flavin prenyltransferase: Geob_0137, Geob_0419.
Step 4: 2-Polyprenylphenol => 2-Polyprenyl-6-hydroxyphenol. Reaction R08768. No gene is listed for this step.
Step 5: 2-Polyprenyl-6-hydroxyphenol => 2-Polyprenyl-6-methoxyphenol. 2-Polyprenyl-6-hydroxyphenol + S-Adenosyl-L-methionine <=> 2-Polyprenyl-6-methoxyphenol + S-Adenosyl-L-homocysteine (R08769, EC 2.1.1.222). Catalysed by 2-polyprenyl-6-hydroxyphenyl methylase / 3-demethylubiquinone-9 3-methyltransferase: Geob_0966.
Step 6: 2-Polyprenyl-6-methoxyphenol => 2-Methoxy-6-all-trans-polyprenyl-1,4-benzoquinol. Reaction R12658. No gene is listed for this step.
Step 7: 2-Methoxy-6-all-trans-polyprenyl-1,4-benzoquinol => 5-Methoxy-2-methyl-3-(all-trans-polyprenyl)benzene-1,4-diol. S-Adenosyl-L-methionine + 2-Methoxy-6-all-trans-polyprenyl-1,4-benzoquinol <=> S-Adenosyl-L-homocysteine + 5-Methoxy-2-methyl-3-(all-trans-polyprenyl)benzene-1,4-diol (R09737, EC 2.1.1.201). Catalysed by demethylmenaquinone methyltransferase / 2-methoxy-6-polyprenyl-1,4-benzoquinol methylase: Geob_2308.
Step 8: 5-Methoxy-2-methyl-3-(all-trans-polyprenyl)benzene-1,4-diol => 3-Demethylubiquinol. Reaction R12067. No gene is listed for this step.
Step 9: 3-Demethylubiquinol => Ubiquinol. S-Adenosyl-L-methionine + 3-Demethylubiquinol <=> S-Adenosyl-L-homocysteine + Ubiquinol (R12657, EC 2.1.1.64). Catalysed by 2-polyprenyl-6-hydroxyphenyl methylase / 3-demethylubiquinone-9 3-methyltransferase: Geob_0966.

[Pantothenate biosynthesis, valine/L-aspartate => pantothenate (module M00119, partly present)]
Step 1: L-Valine <=> 3-Methyl-2-oxobutanoic acid. L-Valine + 2-Oxoglutarate <=> 3-Methyl-2-oxobutanoic acid + L-Glutamate (R01214, EC 2.6.1.42). Catalysed by branched-chain amino acid aminotransferase: ilvE (Geob_0794).
Step 2: 3-Methyl-2-oxobutanoic acid => 2-Dehydropantoate. 5,10-Methylenetetrahydrofolate + 3-Methyl-2-oxobutanoic acid + H2O <=> Tetrahydrofolate + 2-Dehydropantoate (R01226, EC 2.1.2.11). Catalysed by 3-methyl-2-oxobutanoate hydroxymethyltransferase: panB (Geob_2877).
Step 3: 2-Dehydropantoate => (R)-Pantoate. (R)-Pantoate + NADP+ <=> 2-Dehydropantoate + NADPH + H+ (R02472, EC 1.1.1.169). Catalysed by 2-dehydropantoate 2-reductase: Geob_0157, Geob_2995.
Step 4: New starting compound: L-Aspartate => beta-Alanine. Reaction R00489. No gene is listed for this step.
Step 5: (R)-Pantoate + beta-Alanine => Pantothenate. ATP + (R)-Pantoate + beta-Alanine <=> AMP + Diphosphate + Pantothenate (R02473, EC 6.3.2.1). Catalysed by pantoate--beta-alanine ligase: panC (Geob_2876).

[Pyridoxal phosphate biosynthesis, erythrose-4P => pyridoxal-P (module M00124, partly present)]
Step 1: D-Erythrose 4-phosphate <=> 4-Phospho-D-erythronate. Reaction R01825. No gene is listed for this step.
Step 2: 4-Phospho-D-erythronate <=> 2-Oxo-3-hydroxy-4-phosphobutanoate. Reaction R04210. No gene is listed for this step.
Step 3: 2-Oxo-3-hydroxy-4-phosphobutanoate <=> O-Phospho-4-hydroxy-L-threonine. Reaction R05085. No gene is listed for this step.
Step 4: O-Phospho-4-hydroxy-L-threonine => 2-Amino-3-oxo-4-phosphonooxybutyrate. O-Phospho-4-hydroxy-L-threonine + NAD+ <=> 2-Amino-3-oxo-4-phosphonooxybutyrate + NADH + H+ (R05681, EC 1.1.1.262). Catalysed by 4-hydroxythreonine-4-phosphate dehydrogenase: pdxA (Geob_0443).
Step 5: 2-Amino-3-oxo-4-phosphonooxybutyrate => 3-Amino-2-oxopropyl phosphate. 2-Amino-3-oxo-4-phosphonooxybutyrate <=> 3-Amino-2-oxopropyl phosphate + CO2 (R07406, EC 1.1.1.262). Catalysed by 4-hydroxythreonine-4-phosphate dehydrogenase: pdxA.
Step 6: 3-Amino-2-oxopropyl phosphate => Pyridoxine phosphate. 3-Amino-2-oxopropyl phosphate + 1-Deoxy-D-xylulose 5-phosphate <=> Pyridoxine phosphate + Orthophosphate + 2 H2O (R05838, EC 2.6.99.2). Catalysed by pyridoxine 5-phosphate synthase: pdxJ (Geob_3418).
Step 7: Pyridoxine phosphate => Pyridoxal phosphate. Pyridoxine phosphate + Oxygen <=> Hydrogen peroxide + Pyridoxal phosphate (R00278, EC 1.4.3.5). Catalysed by pyridoxamine 5'-phosphate oxidase: Geob_1162.

[Molybdenum cofactor biosynthesis, GTP => molybdenum cofactor (module M00880, partly present)]
Step 1: GTP => (8S)-3',8-Cyclo-7,8-dihydroguanosine 5'-triphosphate. GTP + S-Adenosyl-L-methionine + Reduced acceptor <=> (8S)-3',8-Cyclo-7,8-dihydroguanosine 5'-triphosphate + 5'-Deoxyadenosine + L-Methionine + Acceptor (R09394, EC 4.1.99.22). Catalysed by GTP 3',8-cyclase: moaA (Geob_1630).
Step 2: (8S)-3',8-Cyclo-7,8-dihydroguanosine 5'-triphosphate => Precursor Z. (8S)-3',8-Cyclo-7,8-dihydroguanosine 5'-triphosphate + H2O <=> Precursor Z + Diphosphate (R11372, EC 4.6.1.17). Catalysed by cyclic pyranopterin monophosphate synthase: moaC (Geob_1626).
Step 3: Precursor Z => Molybdopterin. Reaction R09395. No gene is listed for this step.
Step 4: Molybdopterin => Adenylated molybdopterin. ATP + Molybdopterin <=> Diphosphate + Adenylated molybdopterin (R09726, EC 2.7.7.75). Catalysed by molybdopterin adenylyltransferase: moaB (Geob_3732).
Step 5: Adenylated molybdopterin => Molybdoenzyme molybdenum cofactor. Adenylated molybdopterin + Molybdate <=> Molybdoenzyme molybdenum cofactor + AMP + H2O (R09735, EC 2.10.1.1). Catalysed by molybdopterin molybdotransferase: moeA (Geob_1627).

[C1-unit interconversion, prokaryotes (module M00140, partly present)]
Step 1: Tetrahydrofolate => 5,10-Methylenetetrahydrofolate. 5,10-Methylenetetrahydrofolate + Glycine + H2O <=> Tetrahydrofolate + L-Serine (R00945, EC 2.1.2.1). Catalysed by glycine hydroxymethyltransferase: glyA (Geob_2618).
Step 2: 5,10-Methylenetetrahydrofolate <=> 5,10-Methenyltetrahydrofolate. 5,10-Methylenetetrahydrofolate + NADP+ <=> 5,10-Methenyltetrahydrofolate + NADPH (R01220, EC 1.5.1.5). Catalysed by methylenetetrahydrofolate dehydrogenase (NADP+) / methenyltetrahydrofolate cyclohydrolase: folD (Geob_1799).
Step 3: 5,10-Methenyltetrahydrofolate <=> 10-Formyltetrahydrofolate. 5,10-Methenyltetrahydrofolate + H2O <=> 10-Formyltetrahydrofolate + H+ (R01655, EC 3.5.4.9). Catalysed by methylenetetrahydrofolate dehydrogenase (NADP+) / methenyltetrahydrofolate cyclohydrolase: folD.
Step 4: 10-Formyltetrahydrofolate => Tetrahydrofolate. Reaction R00943. No gene is listed for this step.

[Further reactions]
  Demethylmenaquinol => Menaquinol. Demethylmenaquinol + S-Adenosyl-L-methionine <=> Menaquinol + S-Adenosyl-L-homocysteine (R09736, EC 2.1.1.163). Catalysed by demethylmenaquinone methyltransferase / 2-methoxy-6-polyprenyl-1,4-benzoquinol methylase: Geob_2308.
  L-Formylkynurenine => L-Kynurenine. L-Formylkynurenine + H2O <=> Formate + L-Kynurenine (R01959, EC 3.5.1.9). Catalysed by arylformamidase: Geob_1077.
  D-Fructose 6-phosphate => D-Mannose 6-phosphate. D-Mannose 6-phosphate <=> D-Fructose 6-phosphate (R00772, EC 5.3.1.8). Catalysed by mannose-6-phosphate isomerase: Geob_1872.
  6-(Hydroxymethyl)-7,8-dihydropterin => Dihydropteroate. 6-(Hydroxymethyl)-7,8-dihydropterin + 4-Aminobenzoate <=> Dihydropteroate + H2O (R03066, EC 2.5.1.15). Catalysed by dihydropteroate synthase: folP (Geob_3422).
  6-Hydroxymethyl-7,8-dihydropterin diphosphate => Dihydropteroate. 6-Hydroxymethyl-7,8-dihydropterin diphosphate + 4-Aminobenzoate <=> Diphosphate + Dihydropteroate (R03067, EC 2.5.1.15). Catalysed by dihydropteroate synthase: folP.
  Dihydropteroate => Dihydrofolate. ATP + Dihydropteroate + L-Glutamate <=> ADP + Orthophosphate + Dihydrofolate (R02237, EC 6.3.2.12, 6.3.2.17). Catalysed by dihydrofolate synthase / folylpolyglutamate synthase: folC (Geob_1868).
  Dihydrofolate <=> Tetrahydrofolate. Tetrahydrofolate + NAD+ <=> Dihydrofolate + NADH + H+ (R00936, EC 1.5.1.3). Catalysed by dihydrofolate reductase: folA (Geob_1750).
  Dihydrofolate <=> Tetrahydrofolate. Tetrahydrofolate + NADP+ <=> Dihydrofolate + NADPH + H+ (R00939, EC 1.5.1.3). Catalysed by dihydrofolate reductase: folA.
  D-Glucose 1-phosphate => UDP-glucose. UTP + D-Glucose 1-phosphate <=> Diphosphate + UDP-glucose (R00289, EC 2.7.7.9). Catalysed by UTP--glucose-1-phosphate uridylyltransferase: galU (Geob_1802).
  UDP-glucose => UDP-glucuronate. UDP-glucose + H2O + 2 NAD+ <=> UDP-glucuronate + 2 NADH + 2 H+ (R00286, EC 1.1.1.22). Catalysed by UDPglucose 6-dehydrogenase: ugd (Geob_2929).
  Thiamin monophosphate => Thiamine. Thiamin monophosphate + H2O <=> Thiamine + Orthophosphate (R02135, EC 3.1.3.1). Catalysed by alkaline phosphatase: Geob_1206.
  8-Amino-7-(carboxyamino)nonanoate => Dethiobiotin. 8-Amino-7-(carboxyamino)nonanoate + ATP <=> Dethiobiotin + ADP + Orthophosphate (R12934, EC 6.3.3.3). Catalysed by dethiobiotin synthetase: bioD.
  Fe-coproporphyrin III => Heme. Fe-coproporphyrin III + 2 S-Adenosyl-L-methionine <=> Heme + 2 CO2 + 2 5'-Deoxyadenosine + 2 L-Methionine (R12002, EC 1.3.98.6). Catalysed by AdoMet-dependent heme synthase: Geob_0014.
  7,8-Dihydroneopterin 3'-triphosphate => 7,8-Dihydroneopterin. 7,8-Dihydroneopterin 3'-triphosphate + 3 H2O <=> 7,8-Dihydroneopterin + 3 Orthophosphate (R04620, EC 3.1.3.1). Catalysed by alkaline phosphatase: Geob_1206.
  Chorismate => 4-Amino-4-deoxychorismate. Chorismate + L-Glutamine <=> 4-Amino-4-deoxychorismate + L-Glutamate (R01716, EC 2.6.1.85). Catalysed by para-aminobenzoate synthetase / 4-amino-4-deoxychorismate lyase: Geob_1294.
  4-Amino-4-deoxychorismate => 4-Aminobenzoate. 4-Amino-4-deoxychorismate <=> 4-Aminobenzoate + Pyruvate (R05553, EC 4.1.3.38). Catalysed by para-aminobenzoate synthetase / 4-amino-4-deoxychorismate lyase: Geob_1294.
  Phylloquinone => Phylloquinol. Phylloquinone + NADH + H+ <=> Phylloquinol + NAD+ (R03816, EC 1.6.5.2). Catalysed by NAD(P)H dehydrogenase (quinone): wrbA (Geob_3294).
  GTP => 7,8-Dihydroneopterin 3'-triphosphate. GTP + H2O <=> 7,8-Dihydroneopterin 3'-triphosphate + Formate (R00424, EC 3.5.4.16). Catalysed by GTP cyclohydrolase IB: folE (Geob_0701).
  7,8-Dihydroneopterin 3'-triphosphate => 6-Pyruvoyltetrahydropterin. 7,8-Dihydroneopterin 3'-triphosphate <=> 6-Pyruvoyltetrahydropterin + Triphosphate (R04286, EC 4.2.3.12). Catalysed by 6-pyruvoyltetrahydropterin/6-carboxytetrahydropterin synthase: queD (Geob_2832).
  4-Methyl-5-(2-phosphooxyethyl)thiazole + 4-Amino-5-hydroxymethyl-2-methylpyrimidine diphosphate => Thiamin monophosphate. 4-Amino-5-hydroxymethyl-2-methylpyrimidine diphosphate + 4-Methyl-5-(2-phosphooxyethyl)thiazole <=> Diphosphate + Thiamin monophosphate (R03223, EC 2.5.1.3). Catalysed by thiamine-phosphate pyrophosphorylase: tenI; hydroxymethylpyrimidine kinase / phosphomethylpyrimidine kinase / thiamine-phosphate diphosphorylase: thiE_thiD.
  Menaquinone => Menaquinol. Menaquinone + H+ + NADH <=> Menaquinol + NAD+ (R02964, EC 1.6.5.2). Catalysed by NAD(P)H dehydrogenase (quinone): wrbA.
  NAD+ => NADP+. ATP + NAD+ <=> ADP + NADP+ (R00104, EC 2.7.1.23). Catalysed by NAD+ kinase: ppnK (Geob_3461).
  6-Hydroxymethyl-7,8-dihydropterin diphosphate => N-[(7,8-Dihydropterin-6-yl)methyl]-4-(beta-D-ribofuranosyl)aniline 5'-phosphate. 6-Hydroxymethyl-7,8-dihydropterin diphosphate + 4-(beta-D-Ribofuranosyl)aniline 5'-phosphate <=> N-[(7,8-Dihydropterin-6-yl)methyl]-4-(beta-D-ribofuranosyl)aniline 5'-phosphate + Diphosphate (R10339, EC 2.5.1.105). Catalysed by 7,8-dihydropterin-6-yl-methyl-4-(beta-D-ribofuranosyl)aminobenzene 5'-phosphate synthase: Geob_0481.
  Dihydrofolate <=> Folate. Dihydrofolate + NAD+ <=> Folate + NADH + H+ (R02235, EC 1.5.1.3). Catalysed by dihydrofolate reductase: folA.
  Folate => Tetrahydrofolate. Tetrahydrofolate + 2 NAD+ <=> Folate + 2 NADH + 2 H+ (R00937, EC 1.5.1.3). Catalysed by dihydrofolate reductase: folA.
  Tetrahydrofolate <=> THF-L-glutamate. ATP + Tetrahydrofolate + L-Glutamate <=> ADP + Orthophosphate + THF-L-glutamate (R00942, EC 6.3.2.17). Catalysed by dihydrofolate synthase / folylpolyglutamate synthase: folC.
  Folate => Tetrahydrofolate. Tetrahydrofolate + 2 NADP+ <=> Folate + 2 NADPH + 2 H+ (R00940, EC 1.5.1.3). Catalysed by dihydrofolate reductase: folA.
  Dihydrofolate <=> Folate. Dihydrofolate + NADP+ <=> Folate + NADPH + H+ (R02236, EC 1.5.1.3). Catalysed by dihydrofolate reductase: folA.
  UDP-glucuronate <=> UDP-D-galacturonate (R01385, EC 5.1.3.6). Catalysed by UDP-glucuronate 4-epimerase: Geob_2923.
  4-Amino-5-hydroxymethyl-2-methylpyrimidine => 4-Amino-2-methyl-5-(phosphooxymethyl)pyrimidine. ATP + 4-Amino-5-hydroxymethyl-2-methylpyrimidine <=> ADP + 4-Amino-2-methyl-5-(phosphooxymethyl)pyrimidine (R03471, EC 2.7.1.49). Catalysed by hydroxymethylpyrimidine kinase / phosphomethylpyrimidine kinase / thiamine-phosphate diphosphorylase: thiE_thiD.
  Enzyme N6-(dihydrolipoyl)lysine <=> Enzyme N6-(lipoyl)lysine. Enzyme N6-(dihydrolipoyl)lysine + NAD+ <=> Enzyme N6-(lipoyl)lysine + NADH + H+ (R07618, EC 1.8.1.4). Catalysed by dihydrolipoyl dehydrogenase: lpdA-1 (Geob_1950).
  L-Methionine => S-Adenosyl-L-methionine. Orthophosphate + Diphosphate + S-Adenosyl-L-methionine <=> ATP + L-Methionine + H2O (R00177, EC 2.5.1.6). Catalysed by S-adenosylmethionine synthetase: metK-3 (Geob_1656), metK-1 (Geob_2241), metK-2 (Geob_2346).
  Nicotinamide => Nicotinate. Nicotinamide + H2O <=> Nicotinate + Ammonia (R01268, EC 3.5.1.19). Catalysed by nicotinamidase/pyrazinamidase: Geob_3433.
  Nicotinate => Nicotinate D-ribonucleotide. Nicotinate D-ribonucleotide + Diphosphate + ADP + Orthophosphate <=> Nicotinate + 5-Phospho-alpha-D-ribose 1-diphosphate + ATP + H2O + H+ (R01724, EC 6.3.4.21). Catalysed by nicotinate phosphoribosyltransferase: Geob_3431.
  Cob(I)alamin => Cobamide coenzyme. ATP + Cob(I)alamin <=> Triphosphate + Cobamide coenzyme (R01492, EC 2.5.1.17). Catalysed by cob(I)alamin adenosyltransferase: cobA.
  L-Cysteine => [Enzyme]-S-sulfanylcysteine. [Enzyme]-cysteine + L-Cysteine <=> [Enzyme]-S-sulfanylcysteine + L-Alanine (R07460, EC 2.8.1.7). Catalysed by cysteine desulfurase: nifS-2 (Geob_1980), nifS-3 (Geob_2507), nifS-4 (Geob_2526), nifS-1 (Geob_3049).
  7,8-Dihydrobiopterin => Tetrahydrobiopterin. Tetrahydrobiopterin + NADP+ <=> 7,8-Dihydrobiopterin + NADPH + H+ (R11765, EC 1.5.1.3). Catalysed by dihydrofolate reductase: folA.
  THF-polyglutamate <=> THF-polyglutamate. ATP + THF-polyglutamate(n) + L-Glutamate <=> ADP + Orthophosphate + THF-polyglutamate(n+1) (R04241, EC 6.3.2.17). Catalysed by dihydrofolate synthase / folylpolyglutamate synthase: folC.

[Other genes on the map]
  folK (Geob_0909): 2-amino-4-hydroxy-6-hydroxymethyldihydropteridine pyrophosphokinase [K00950; EC 2.7.6.3]

[Modules complete in this genome]
  Adenine ribonucleotide biosynthesis, IMP => ADP,ATP (M00049)
  Pyrimidine ribonucleotide biosynthesis, UMP => UDP/UTP,CDP/CTP (M00052)
  NAD biosynthesis, aspartate => quinolinate => NAD (M00115)
  Coenzyme A biosynthesis, pantothenate => CoA (M00120)
  Cobalamin biosynthesis, cobyrinate a,c-diamide => cobalamin (M00122)
  Biotin biosynthesis, pimeloyl-ACP/CoA => biotin (M00123)
  Siroheme biosynthesis, glutamyl-tRNA => siroheme (M00846)
  Lipoic acid biosynthesis, plants and bacteria, octanoyl-ACP => dihydrolipoyl-E2/H (M00881)
  Menaquinone biosynthesis, futalosine pathway (M00930)
